Methionine and cysteine metabolism in Fusobacterium gonidiaformans ATCC 25563
Subsystem of AGORA2 Fusobacterium gonidiaformans ATCC 25563, a genome-scale metabolic model of Fusobacterium gonidiaformans ATCC 25563, version 2.01. It holds 7 reactions and 7 genes.

- S-Adenosyl-L-homocysteine + H2O ⇌ Adenine + S-Ribosyl-L-homocysteine in the cytosol. S-adenosylhomocysteine nucleosidase reversible (EC 3.2.2.9), encoded by 469615.3.peg.1051.
- L-cysteine + H2O → Hydrogen sulfide + Ammonium + Pyruvate in the cytosol. Cysteine Desulfhydrase (EC 4.4.1.1), no gene assigned.
- L-cystathionine + H2O → L-homocysteine + Ammonium + Pyruvate in the cytosol. cystathionine b-lyase (EC 4.4.1.8), encoded by 469615.3.1465_18.peg.
- 5-Methyltetrahydrofolate + L-homocysteine → H+ + L-methionine + 5,6,7,8-Tetrahydrofolate in the cytosol. Methionine Synthase (EC 2.1.1.13), encoded by 469615.3.591.peg.
- ATP + H2O + L-methionine → S-Adenosyl-L-methionine + phosphate + Diphosphate in the cytosol. Methionine Adenosyltransferase (EC 2.5.1.6), encoded by 469615.3.peg.710.
- L-Methionine Sulfoxide + Reduced thioredoxin ⇌ H2O + L-methionine + Oxidized thioredoxin in the cytosol. L-methionine-S-oxide reductase, reversible (EC 1.8.4.13, 1.8.4.14), encoded by 469615.3.peg.727 or 469615.3.peg.994.
- L-serine → Ammonium + Pyruvate in the cytosol. L-Serine Ammonia-Lyase Ec:4.3.1.17, encoded by 469615.3.peg.608.

Genes: 469615.3.peg.1051, 469615.3.1465_18.peg, 469615.3.peg.710, 469615.3.591.peg, 469615.3.peg.727, 469615.3.peg.994, 469615.3.peg.608